De Novo Triacylglycerol Biosynthesis TG(i-24:0/8:0/13:0) (SMP0042800, PW043704)

Organism: Homo sapiens
Category: Metabolic

Description:
A triglyceride (TG, triacylglycerol, TAG, or triacylglyceride) is an ester derived from glycerol and three fatty acids. Triglycerides are the main constituents of body fat in humans and other animals, as well as vegetable fat. They are also present in the blood to enable the bidirectional transference of adipose fat and blood glucose from the liver, and are a major component of human skin oils. (Wikipedia) De novo biosynthesis of triglycerides is also known as the phosphatidic acid pathway, and it is mainly associated with the liver and adipose tissue. All membrane-localized enzymes are coloured dark green in the image. First, dihydroxyacetone phosphate (or glycerone phosphate) from glycolysis is used by the cytosolic enzyme glycerol-3-phosphate dehydrogenase [NAD(+)] to synthesize sn-glycerol 3-phosphate. Second, the mitochondrial outer membrane enzyme glycerol-3-phosphate acyltransferase esterifies an acyl-group to the sn-1 position of sn-glycerol 3-phosphate to form 1-acyl-sn-glycerol 3-phosphate (lysophosphatidic acid or LPA). The next three steps are localized to the endoplasmic reticulum membrane. The enzyme 1-acyl-sn-glycerol-3-phosphate acyltransferase converts LPA into phosphatidic acid (1,2-diacyl-sn-glycerol 3-phosphate) by esterifying an acyl-group to the sn-2 position of the glycerol backbone. Next, magnesium-dependent phosphatidate phosphatase catalyzes the conversion of phosphatidic acid into diacylglycerol. Last, the enzyme diacylglycerol O-acyltransferase synthesizes triacylglycerol from diacylglycerol and a fatty acyl-CoA.

Steps:
1. NADH + Dihydroxyacetone phosphate + Hydrogen Ion => NAD + Glycerol 3-phosphate; catalysed by Glycerol-3-phosphate dehydrogenase [NAD(+)], cytoplasmic (GPD1)
2. Isotetracosanoyl-CoA + Glycerol 3-phosphate => Coenzyme A + LPA(i-24:0/0:0); catalysed by Glycerol-3-phosphate acyltransferase 1, mitochondrial (GPAM)
3. LPA(i-24:0/0:0) + Octanoyl-CoA => Coenzyme A + PA(i-24:0/8:0); catalysed by 1-acyl-sn-glycerol-3-phosphate acyltransferase alpha (AGPAT1)
4. Water + PA(i-24:0/8:0) => DG(i-24:0/8:0/0:0) + Phosphate; catalysed by Phosphatidate phosphatase LPIN1 (LPIN1)
5. DG(i-24:0/8:0/0:0) + Tridecanoyl-CoA => Coenzyme A + TG(i-24:0/8:0/13:0); catalysed by Diacylglycerol O-acyltransferase 1 (DGAT1)

Linked pathways:
Glycolysis via Dihydroxyacetone phosphate

Proteins:
Glycerol-3-phosphate acyltransferase 1, mitochondrial (GPAM, Q9HCL2); Glycerol-3-phosphate dehydrogenase [NAD(+)], cytoplasmic (GPD1, P21695); 1-acyl-sn-glycerol-3-phosphate acyltransferase alpha (AGPAT1, Q99943); Diacylglycerol O-acyltransferase 1 (DGAT1, O75907); Phosphatidate phosphatase LPIN1 (LPIN1, Q14693)

Metabolites:
Coenzyme A; DG(i-24:0/8:0/0:0); Dihydroxyacetone phosphate; Glycerol 3-phosphate; Hydrogen Ion; Isotetracosanoyl-CoA; LPA(i-24:0/0:0); NAD; NADH; Octanoyl-CoA; PA(i-24:0/8:0); Phosphate; TG(i-24:0/8:0/13:0); Tridecanoyl-CoA; Water

References:
PMID 18238778, PMID 21873652, PMID 16214399, PMID 8944226, PMID 24549054, PMID 7772607, PMID 14702039, PMID 17974005